Cardiolipin Biosynthesis CL(20:2(11Z,14Z)/20:4(5Z,8Z,11Z,14Z)/14:0/20:4(5Z,8Z,11Z,14Z)) (PW341443)

Organism: Mus musculus
Category: Metabolic
Propagated by homology from PW251890

Summary:
Cardiolipin (CL) is an important component of the inner mitochondrial membrane where it constitutes about 20% of the total lipid composition. It is essential for the optimal function of numerous enzymes that are involved in mitochondrial energy metabolism (Wikipedia). Cardiolipin biosynthesis occurs mainly in the mitochondria, but there also exists an alternative synthesis route for CDP-diacylglycerol that takes place in the endoplasmic reticulum. This second route may supplement this pathway. All membrane-localized enzymes are coloured dark green in the image. First, dihydroxyacetone phosphate (or glycerone phosphate) from glycolysis is used by the cytosolic enzyme glycerol-3-phosphate dehydrogenase [NAD(+)] to synthesize sn-glycerol 3-phosphate. Second, the mitochondrial outer membrane enzyme glycerol-3-phosphate acyltransferase esterifies an acyl-group to the sn-1 position of sn-glycerol 3-phosphate to form 1-acyl-sn-glycerol 3-phosphate (lysophosphatidic acid or LPA). Third, the enzyme 1-acyl-sn-glycerol-3-phosphate acyltransferase converts LPA into phosphatidic acid (PA or 1,2-diacyl-sn-glycerol 3-phosphate) by esterifying an acyl-group to the sn-2 position of the glycerol backbone. PA is then transferred to the inner mitochondrial membrane to continue cardiolipin synthesis. Fourth, magnesium-dependent phosphatidate cytidylyltransferase catalyzes the conversion of PA into CDP-diacylglycerol. Fifth, CDP-diacylglycerol--glycerol-3-phosphate 3-phosphatidyltransferase synthesizes phosphatidylglycerophosphate (PGP). Sixth, phosphatidylglycerophosphatase and protein-tyrosine phosphatase dephosphorylates PGP to form phosphatidylglycerol (PG). Last, cardiolipin synthase catalyzes the synthesis of cardiolipin by transferring a phosphatidyl group from a second CDP-diacylglycerol to PG. It requires a divalent metal cation cofactor.

Proteins:
Glycerol-3-phosphate dehydrogenase [NAD(+)], cytoplasmic (Gpd1, P13707); Glycerol-3-phosphate dehydrogenase [NAD(+)], cytoplasmic (Gpd1, Q5DTS5); 1-Acyl-sn-glycerol-3-phosphate acyltransferase epsilon (Agpat5, Q9D1E8); 1-acyl-sn-glycerol-3-phosphate acyltransferase epsilon (Agpat5, Q8CGN6); Phosphatidate cytidylyltransferase 2 (Cds2, Q99L43); Phosphatidate cytidylyltransferase 2 (Cds2, Q6NSU1); CDP-diacylglycerol--glycerol-3-phosphate 3-phosphatidyltransferase, mitochondrial (Pgs1, Q8BHF7); CDP-diacylglycerol--glycerol-3-phosphate 3-phosphatidyltransferase, mitochondrial (Pgs1, Q8R4R7); Phosphatidylglycerophosphatase and protein-tyrosine phosphatase 1 (Ptpmt1, Q66GT5); Phosphatidylglycerophosphatase and protein-tyrosine phosphatase 1 (Ptpmt1, Q9D622); Glycerol-3-phosphate acyltransferase; Cardiolipin synthase

Genes in the diagram:
Gpam, Crls1

Metabolites:
Arachidonyl-CoA; CDP-DG(14:0/20:4(5Z,8Z,11Z,14Z)); Coenzyme A; Cytidine monophosphate; Cytidine triphosphate; Dihydroxyacetone phosphate; Eicosadienoyl-CoA; Glycerol 3-phosphate; Hydrogen Ion; LysoPA(20:2(11Z,14Z)/0:0); NAD; NADH; PA(20:2(11Z,14Z)/20:4(5Z,8Z,11Z,14Z)); PG(16:0/16:0); Phosphate; Pyrophosphate; Water

Reactions among these elements:
1. Dihydroxyacetone phosphate + NADH => Glycerol 3-phosphate + NAD; enzyme: Glycerol-3-phosphate dehydrogenase [NAD(+)], cytoplasmic (Gpd1)
2. Eicosadienoyl-CoA + Glycerol 3-phosphate => Coenzyme A + LysoPA(20:2(11Z,14Z)/0:0); enzyme: Glycerol-3-phosphate acyltransferase (Gpam)
3. LysoPA(20:2(11Z,14Z)/0:0) + Arachidonyl-CoA => Coenzyme A + PA(20:2(11Z,14Z)/20:4(5Z,8Z,11Z,14Z)); enzyme: 1-Acyl-sn-glycerol-3-phosphate acyltransferase epsilon